Pathway: Metabolic pathways - Escherichia coli BL21(DE3) (part 4 of 10)
KEGG pathway ebl01100
Organism: Escherichia coli BL21(DE3) (Prokaryotes > Bacteria > Enterobacteria > Escherichia)
The steps and any description are KEGG's general ones. This genome's genes are matched to them by orthology.

## Und-P-alpha-L-Ara4N biosynthesis, UDP-Glc => UDP-L-Ara4FN => Und-P-alpha-L-Ara4N (module M00761, complete in this genome)
2) UDP-glucuronate <=> UDP-L-Ara4O. UDP-glucuronate + NAD+ <=> UDP-L-Ara4O + CO2 + NADH + H+ (R07658, EC 1.1.1.305). Catalysed by UDP-4-amino-4-deoxy-L-arabinose formyltransferase / UDP-glucuronic acid dehydrogenase (UDP-4-keto-hexauronic acid decarboxylating): arnA (ECD_02181).
3) UDP-L-Ara4O <=> UDP-L-Ara4N. UDP-L-Ara4O + L-Glutamate <=> UDP-L-Ara4N + 2-Oxoglutarate (R07659, EC 2.6.1.87). Catalysed by UDP-4-amino-4-deoxy-L-arabinose-oxoglutarate aminotransferase: arnB (ECD_02179).
4) UDP-L-Ara4N <=> UDP-L-Ara4FN. 10-Formyltetrahydrofolate + UDP-L-Ara4N <=> Tetrahydrofolate + UDP-L-Ara4FN (R07660, EC 2.1.2.13). Catalysed by UDP-4-amino-4-deoxy-L-arabinose formyltransferase / UDP-glucuronic acid dehydrogenase (UDP-4-keto-hexauronic acid decarboxylating): arnA.
5) UDP-L-Ara4FN <=> Undecaprenyl phosphate alpha-L-Ara4FN. UDP-L-Ara4FN + di-trans,poly-cis-Undecaprenyl phosphate <=> Undecaprenyl phosphate alpha-L-Ara4FN + UDP (R07661, EC 2.4.2.53). Catalysed by undecaprenyl-phosphate 4-deoxy-4-formamido-L-arabinose transferase: arnC (ECD_02180).
6) Undecaprenyl phosphate alpha-L-Ara4FN <=> Undecaprenyl phosphate alpha-L-Ara4N. Undecaprenyl phosphate alpha-L-Ara4FN + H2O <=> Undecaprenyl phosphate alpha-L-Ara4N + Formate (R07662, EC 3.5.1.-). Catalysed by undecaprenyl phosphate-alpha-L-ara4FN deformylase: arnD (ECD_02182).

## Pyrimidine deoxyribonucleotide biosynthesis, UDP => dTTP (module M00938, complete in this genome)
1) UDP <=> dUDP. Reaction R02018 (nrdA, nrdE, nrdB, nrdF), as in step 7 of module M00053.
2) dUDP <=> dUTP. Reaction R02331 (ndk), as in step 8 of module M00053.
3) dUTP <=> dUMP. dUTP + H2O <=> dUMP + Diphosphate (R02100, EC 3.6.1.23). Catalysed by dUTP diphosphatase: dut (ECD_03497).
4) dUMP <=> dTMP. dUMP + 5,10-Methylenetetrahydrofolate <=> Dihydrofolate + dTMP (R02101, EC 2.1.1.45). Catalysed by thymidylate synthase: thyA (ECD_02675).
5) dTMP <=> dTDP. ATP + dTMP <=> ADP + dTDP (R02094, EC 2.7.4.9). Catalysed by dTMP kinase: tmk (ECD_01094).
6) dTDP <=> dTTP. ATP + dTDP <=> ADP + dTTP (R02093, EC 2.7.4.6). Catalysed by nucleoside-diphosphate kinase: ndk.

## Adenine ribonucleotide degradation, AMP => Urate (module M00958, complete in this genome)
1) AMP <=> IMP. Reaction R00181. No gene is listed for this step.
2) IMP <=> Inosine. IMP + H2O <=> Inosine + Orthophosphate (R01126, EC 3.1.3.5, 3.1.3.-). Catalysed by 5'-nucleotidase: umpH (ECD_00632); 5'/3'-nucleotidase: umpG (ECD_02594); 5'-nucleotidase / UDP-sugar diphosphatase: ushA (ECD_00431); GMP/IMP 5'-nucleotidase: yrfG (ECD_03251).
3) From the substrate of step 1: AMP <=> Adenosine. AMP + H2O <=> Adenosine + Orthophosphate (R00183, EC 3.1.3.5). Catalysed by 5'-nucleotidase: umpH; 5'/3'-nucleotidase: umpG; 5'-nucleotidase / UDP-sugar diphosphatase: ushA.
4) Adenosine <=> Inosine. Adenosine + H2O <=> Inosine + Ammonia (R01560, EC 3.5.4.4). Catalysed by adenosine deaminase: add (ECD_01592); purine-nucleoside/S-methyl-5'-thioadenosine phosphorylase / adenosine deaminase: yfiH (ECD_02483).
5) Inosine <=> Hypoxanthine. Inosine + Orthophosphate <=> Hypoxanthine + alpha-D-Ribose 1-phosphate (R01863, EC 2.4.2.1). Catalysed by purine-nucleoside phosphorylase: deoD (ECD_04260); purine-nucleoside/S-methyl-5'-thioadenosine phosphorylase / adenosine deaminase: yfiH; purine/pyrimidine-nucleoside phosphorylase: yaiE (ECD_00338).
6) Hypoxanthine <=> Xanthine. Hypoxanthine + NAD+ + H2O <=> Xanthine + NADH + H+ (R01768, EC 1.17.1.4). Catalysed by xanthine dehydrogenase molybdenum-binding subunit: xdhA (ECD_02699); xanthine dehydrogenase YagR molybdenum-binding subunit: paoC (ECD_00243); xanthine dehydrogenase YagS FAD-binding subunit: paoB (ECD_00244); xanthine dehydrogenase FAD-binding subunit: xdhB (ECD_02700); xanthine dehydrogenase iron-sulfur-binding subunit: xdhC (ECD_02701); xanthine dehydrogenase YagT iron-sulfur-binding subunit: paoA (ECD_00245).
7) Xanthine <=> Urate. Xanthine + NAD+ + H2O <=> Urate + NADH + H+ (R02103, EC 1.17.1.4). Catalysed by xanthine dehydrogenase molybdenum-binding subunit: xdhA; xanthine dehydrogenase YagR molybdenum-binding subunit: paoC; xanthine dehydrogenase YagS FAD-binding subunit: paoB; xanthine dehydrogenase FAD-binding subunit: xdhB; xanthine dehydrogenase iron-sulfur-binding subunit: xdhC; xanthine dehydrogenase YagT iron-sulfur-binding subunit: paoA.

## Ornithine biosynthesis, glutamate => ornithine (module M00028, complete in this genome)
1) L-Glutamate <=> N-Acetyl-L-glutamate. Acetyl-CoA + L-Glutamate <=> CoA + N-Acetyl-L-glutamate (R00259, EC 2.3.1.1). Catalysed by amino-acid N-acetyltransferase: argA (ECD_02666).
2) N-Acetyl-L-glutamate <=> N-Acetyl-L-glutamate 5-phosphate. ATP + N-Acetyl-L-glutamate <=> ADP + N-Acetyl-L-glutamate 5-phosphate (R02649, EC 2.7.2.8). Catalysed by acetylglutamate kinase: argB (ECD_03844).
3) N-Acetyl-L-glutamate 5-phosphate <=> N-Acetyl-L-glutamate 5-semialdehyde. N-Acetyl-L-glutamate 5-semialdehyde + Orthophosphate + NADP+ <=> N-Acetyl-L-glutamate 5-phosphate + NADPH + H+ (R03443, EC 1.2.1.38). Catalysed by N-acetyl-gamma-glutamyl-phosphate reductase: argC (ECD_03843).
4) N-Acetyl-L-glutamate 5-semialdehyde <=> N-Acetylornithine. N-Acetylornithine + 2-Oxoglutarate <=> N-Acetyl-L-glutamate 5-semialdehyde + L-Glutamate (R02283, EC 2.6.1.11). Catalysed by acetylornithine/N-succinyldiaminopimelate aminotransferase: argD.
5) N-Acetylornithine <=> L-Ornithine. N-Acetylornithine + H2O <=> Acetate + L-Ornithine (R00669, EC 3.5.1.16). Catalysed by acetylornithine deacetylase: argE (ECD_03842).

## Guanine ribonucleotide biosynthesis, IMP => GDP,GTP (module M00050, complete in this genome)
1) IMP <=> Xanthosine 5'-phosphate. IMP + NAD+ + H2O <=> Xanthosine 5'-phosphate + NADH + H+ (R01130, EC 1.1.1.205). Catalysed by IMP dehydrogenase: guaB (ECD_02400).
2) Xanthosine 5'-phosphate <=> GMP. ATP + Xanthosine 5'-phosphate + Ammonia <=> AMP + Diphosphate + GMP (R01230, EC 6.3.5.2). Catalysed by GMP synthase (glutamine-hydrolysing): guaA (ECD_02399). Alternatively: ATP + Xanthosine 5'-phosphate + L-Glutamine + H2O <=> AMP + Diphosphate + GMP + L-Glutamate (R01231, EC 6.3.5.2). Catalysed by GMP synthase (glutamine-hydrolysing): guaA.
3) GMP <=> GDP. ATP + GMP <=> ADP + GDP (R00332, EC 2.7.4.8). Catalysed by guanylate kinase: gmk (ECD_03505).
4) GDP <=> GTP. ATP + GDP <=> ADP + GTP (R00330, EC 2.7.4.6). Catalysed by nucleoside-diphosphate kinase: ndk.

## Pyrimidine ribonucleotide biosynthesis, UMP => UDP/UTP,CDP/CTP (module M00052, complete in this genome)
1) UMP <=> UDP. ATP + UMP <=> ADP + UDP (R00158, EC 2.7.4.22). Catalysed by uridylate kinase: pyrH (ECD_00169).
2) UDP <=> UTP. ATP + UDP <=> ADP + UTP (R00156, EC 2.7.4.6). Catalysed by nucleoside-diphosphate kinase: ndk.
3) UTP <=> CTP. ATP + UTP + Ammonia <=> ADP + Orthophosphate + CTP (R00571, EC 6.3.4.2). Catalysed by CTP synthase: pyrG (ECD_02625). Alternatively: ATP + UTP + L-Glutamine + H2O <=> ADP + Orthophosphate + CTP + L-Glutamate (R00573, EC 6.3.4.2). Catalysed by CTP synthase: pyrG.
4) CTP <=> CDP. ATP + CDP <=> ADP + CTP (R00570, EC 2.7.4.6). Catalysed by nucleoside-diphosphate kinase: ndk.

## GABA biosynthesis, prokaryotes, putrescine => GABA (module M00136, complete in this genome)
1) Putrescine <=> gamma-L-Glutamylputrescine. ATP + L-Glutamate + Putrescine <=> ADP + Orthophosphate + gamma-L-Glutamylputrescine (R07414, EC 6.3.1.11). Catalysed by gamma-glutamylputrescine synthase: puuA (ECD_01274).
2) gamma-L-Glutamylputrescine <=> gamma-Glutamyl-gamma-aminobutyraldehyde. gamma-L-Glutamylputrescine + H2O + Oxygen <=> gamma-Glutamyl-gamma-aminobutyraldehyde + Ammonia + Hydrogen peroxide (R07415, EC 1.4.3.-). Catalysed by gamma-glutamylputrescine oxidase: puuB (ECD_01278).
3) gamma-Glutamyl-gamma-aminobutyraldehyde <=> 4-(L-gamma-Glutamylamino)butanoate. gamma-Glutamyl-gamma-aminobutyraldehyde + NAD+ + H2O <=> 4-(L-gamma-Glutamylamino)butanoate + NADH + H+ (R07417, EC 1.2.1.99). Catalysed by 4-(gamma-glutamylamino)butanal dehydrogenase: puuC (ECD_01277). Alternatively: gamma-Glutamyl-gamma-aminobutyraldehyde + NADP+ + H2O <=> 4-(L-gamma-Glutamylamino)butanoate + NADPH + H+ (R07418, EC 1.2.1.99). Catalysed by 4-(gamma-glutamylamino)butanal dehydrogenase: puuC.
4) 4-(L-gamma-Glutamylamino)butanoate <=> 4-Aminobutanoate. 4-(L-gamma-Glutamylamino)butanoate + H2O <=> 4-Aminobutanoate + L-Glutamate (R07419, EC 3.5.1.94). Catalysed by gamma-glutamyl-gamma-aminobutyrate hydrolase: puuD (ECD_01275).

## Glucuronate degradation, glucuronate => pyruvate + glyceraldehyde-3P (module M00061, complete in this genome)
1) D-Glucuronate <=> D-Fructuronate (R01482, EC 5.3.1.12). Catalysed by glucuronate isomerase: uxaC (ECD_02961).
2) D-Fructuronate <=> D-Mannonate. D-Mannonate + NAD+ <=> D-Fructuronate + NADH + H+ (R02454, EC 1.1.1.57). Catalysed by fructuronate reductase: ydfI (ECD_01501), uxuB (ECD_04192).
3) D-Mannonate <=> 2-Dehydro-3-deoxy-D-gluconate. D-Mannonate <=> 2-Dehydro-3-deoxy-D-gluconate + H2O (R05606, EC 4.2.1.8). Catalysed by mannonate dehydratase: uxuA (ECD_04191); mannonate dehydratase: rspA (ECD_01550).
4) 2-Dehydro-3-deoxy-D-gluconate <=> 2-Dehydro-3-deoxy-6-phospho-D-gluconate. ATP + 2-Dehydro-3-deoxy-D-gluconate <=> ADP + 2-Dehydro-3-deoxy-6-phospho-D-gluconate (R01541, EC 2.7.1.45). Catalysed by 2-dehydro-3-deoxygluconokinase: kdgK (ECD_03374).
5) 2-Dehydro-3-deoxy-6-phospho-D-gluconate <=> Pyruvate + D-Glyceraldehyde 3-phosphate. 2-Dehydro-3-deoxy-6-phospho-D-gluconate <=> D-Glyceraldehyde 3-phosphate + Pyruvate (R05605, EC 4.1.2.14). Catalysed by 2-dehydro-3-deoxyphosphogluconate aldolase / (4S)-4-hydroxy-2-oxoglutarate aldolase: eda (ECD_01821).

## ADP-LDmanHep biosynthesis, sedoheptulose-7P => ADP-LDmanHep (module M00064, complete in this genome)
1) Sedoheptulose 7-phosphate <=> D-glycero-beta-D-manno-Heptose 7-phosphate (R05645, EC 5.3.1.28). Catalysed by D-sedoheptulose 7-phosphate isomerase: gmhA (ECD_00217).
2) D-glycero-beta-D-manno-Heptose 7-phosphate <=> D-glycero-beta-D-manno-Heptose 1,7-bisphosphate. ATP + D-glycero-beta-D-manno-Heptose 7-phosphate <=> ADP + D-glycero-beta-D-manno-Heptose 1,7-bisphosphate (R05646, EC 2.7.1.167). Catalysed by D-beta-D-heptose 7-phosphate kinase / D-beta-D-heptose 1-phosphate adenosyltransferase: hldE (ECD_02922).
3) D-glycero-beta-D-manno-Heptose 1,7-bisphosphate <=> D-glycero-beta-D-manno-Heptose 1-phosphate. D-glycero-beta-D-manno-Heptose 1,7-bisphosphate + H2O <=> D-glycero-beta-D-manno-Heptose 1-phosphate + Orthophosphate (R05647, EC 3.1.3.82). Catalysed by D-glycero-D-manno-heptose 1,7-bisphosphate phosphatase: gmhB (ECD_00199).
4) D-glycero-beta-D-manno-Heptose 1-phosphate <=> ADP-D-glycero-beta-D-manno-heptose. ATP + D-glycero-beta-D-manno-Heptose 1-phosphate <=> Diphosphate + ADP-D-glycero-beta-D-manno-heptose (R05644, EC 2.7.7.70). Catalysed by D-beta-D-heptose 7-phosphate kinase / D-beta-D-heptose 1-phosphate adenosyltransferase: hldE.
5) ADP-D-glycero-beta-D-manno-heptose <=> ADP-L-glycero-beta-D-manno-heptose (R05176, EC 5.1.3.20). Catalysed by ADP-L-glycero-D-manno-heptose 6-epimerase: hldD (ECD_03476).

## NAD biosynthesis, aspartate => quinolinate => NAD (module M00115, complete in this genome)
1) L-Aspartate <=> Iminoaspartate. L-Aspartate + Oxygen <=> Iminoaspartate + Hydrogen peroxide (R00481, EC 1.4.3.16). Catalysed by L-aspartate oxidase: nadB (ECD_02468).
2) Iminoaspartate <=> Quinolinate. Quinolinate + 2 H2O + Orthophosphate <=> Iminoaspartate + Glycerone phosphate (R04292, EC 2.5.1.72). Catalysed by quinolinate synthase: nadA (ECD_00703).
3) Quinolinate <=> Nicotinate D-ribonucleotide. Nicotinate D-ribonucleotide + Diphosphate + CO2 <=> Quinolinate + 5-Phospho-alpha-D-ribose 1-diphosphate (R03348, EC 2.4.2.19). Catalysed by nicotinate-nucleotide pyrophosphorylase (carboxylating): nadC (ECD_00108).
4) Nicotinate D-ribonucleotide <=> Deamino-NAD+. ATP + Nicotinate D-ribonucleotide <=> Diphosphate + Deamino-NAD+ (R03005, EC 2.7.7.1, 2.7.7.18). Catalysed by nicotinate-nucleotide adenylyltransferase: nadD (ECD_00608); HTH-type transcriptional regulator, transcriptional repressor of NAD biosynthesis genes: nadR (ECD_04266).
5) Deamino-NAD+ <=> NAD+. ATP + Deamino-NAD+ + Ammonia <=> AMP + Diphosphate + NAD+ (R00189, EC 6.3.1.5). Catalysed by NAD+ synthase: nadE (ECD_01709).

## Pantothenate biosynthesis, valine/L-aspartate => pantothenate (module M00119, complete in this genome)
1) L-Valine <=> 3-Methyl-2-oxobutanoic acid. Reaction R01214 (ilvE), as in step 5 of module M00019.
2) 3-Methyl-2-oxobutanoic acid <=> 2-Dehydropantoate. 5,10-Methylenetetrahydrofolate + 3-Methyl-2-oxobutanoic acid + H2O <=> Tetrahydrofolate + 2-Dehydropantoate (R01226, EC 2.1.2.11). Catalysed by 3-methyl-2-oxobutanoate hydroxymethyltransferase: panB (ECD_00133).
3) 2-Dehydropantoate <=> (R)-Pantoate. (R)-Pantoate + NADP+ <=> 2-Dehydropantoate + NADPH + H+ (R02472, EC 1.1.1.169). Catalysed by 2-dehydropantoate 2-reductase: panE (ECD_00373).
4) New starting compound: L-Aspartate <=> beta-Alanine. L-Aspartate <=> beta-Alanine + CO2 (R00489, EC 4.1.1.11, 4.1.1.15). Catalysed by aspartate 1-decarboxylase: panD (ECD_00130); glutamate decarboxylase: gadB (ECD_01451), gadA (ECD_03365).
5) (R)-Pantoate + beta-Alanine <=> Pantothenate. ATP + (R)-Pantoate + beta-Alanine <=> AMP + Diphosphate + Pantothenate (R02473, EC 6.3.2.1). Catalysed by pantoate--beta-alanine ligase: panC (ECD_00132).

## Pentose phosphate pathway, non-oxidative phase, fructose-6P => ribose-5P (module M00007, complete in this genome)
1) D-Fructose 6-phosphate + D-Glyceraldehyde 3-phosphate <=> D-Erythrose 4-phosphate + D-Xylulose 5-phosphate (R01067, EC 2.2.1.1). Catalysed by transketolase: tktB (ECD_02356), tktA (ECD_02765).
2) D-Erythrose 4-phosphate + D-Fructose 6-phosphate <=> Sedoheptulose 7-phosphate + D-Glyceraldehyde 3-phosphate. Sedoheptulose 7-phosphate + D-Glyceraldehyde 3-phosphate <=> D-Erythrose 4-phosphate + D-Fructose 6-phosphate (R08575, EC 2.2.1.2). Catalysed by transaldolase: talB (ECD_00008), talA (ECD_02355).
3) Sedoheptulose 7-phosphate + D-Glyceraldehyde 3-phosphate <=> D-Ribose 5-phosphate + D-Xylulose 5-phosphate (R01641, EC 2.2.1.1). Catalysed by transketolase: tktB, tktA.
4) D-Xylulose 5-phosphate <=> D-Ribulose 5-phosphate. D-Ribulose 5-phosphate <=> D-Xylulose 5-phosphate (R01529, EC 5.1.3.1). Catalysed by ribulose-phosphate 3-epimerase: rpe (ECD_03238).
5) D-Ribulose 5-phosphate <=> D-Ribose 5-phosphate. D-Ribose 5-phosphate <=> D-Ribulose 5-phosphate (R01056, EC 5.3.1.6). Catalysed by ribose 5-phosphate isomerase A: rpiA (ECD_02745); ribose 5-phosphate isomerase B: rpiB (ECD_03962).

## Coenzyme A biosynthesis, pantothenate => CoA (module M00120, complete in this genome)
1) Pantothenate <=> D-4'-Phosphopantothenate. ATP + Pantothenate <=> ADP + D-4'-Phosphopantothenate (R03018, EC 2.7.1.33). Catalysed by type I pantothenate kinase: coaA (ECD_03855).
2) D-4'-Phosphopantothenate <=> (R)-4'-Phosphopantothenoyl-L-cysteine. CTP + D-4'-Phosphopantothenate + L-Cysteine <=> CMP + Diphosphate + (R)-4'-Phosphopantothenoyl-L-cysteine (R04231, EC 6.3.2.5). Catalysed by phosphopantothenoylcysteine decarboxylase / phosphopantothenate---cysteine ligase: dfp (ECD_03496).
3) (R)-4'-Phosphopantothenoyl-L-cysteine <=> Pantetheine 4'-phosphate. (R)-4'-Phosphopantothenoyl-L-cysteine <=> Pantetheine 4'-phosphate + CO2 (R03269, EC 4.1.1.36). Catalysed by phosphopantothenoylcysteine decarboxylase / phosphopantothenate---cysteine ligase: dfp.
4) Pantetheine 4'-phosphate <=> Dephospho-CoA. ATP + Pantetheine 4'-phosphate <=> Diphosphate + Dephospho-CoA (R03035, EC 2.7.7.3). Catalysed by pantetheine-phosphate adenylyltransferase: coaD (ECD_03491).
5) Dephospho-CoA <=> CoA. ATP + Dephospho-CoA <=> ADP + CoA (R00130, EC 2.7.1.24). Catalysed by dephospho-CoA kinase: coaE (ECD_00103).

## Biotin biosynthesis, pimeloyl-ACP/CoA => biotin (module M00123, complete in this genome)
1) Pimeloyl-[acyl-carrier protein] <=> 8-Amino-7-oxononanoate. Pimeloyl-[acyl-carrier protein] + L-Alanine <=> 8-Amino-7-oxononanoate + Acyl-carrier protein + CO2 (R10124, EC 2.3.1.47). Catalysed by 8-amino-7-oxononanoate synthase: bioF (ECD_00743).
2) New starting compound: Pimeloyl-CoA <=> 8-Amino-7-oxononanoate. Pimeloyl-CoA + L-Alanine <=> 8-Amino-7-oxononanoate + CoA + CO2 (R03210, EC 2.3.1.47). Catalysed by 8-amino-7-oxononanoate synthase: bioF.
3) 8-Amino-7-oxononanoate <=> 7,8-Diaminononanoate. S-Adenosyl-L-methionine + 8-Amino-7-oxononanoate <=> S-Adenosyl-4-methylthio-2-oxobutanoate + 7,8-Diaminononanoate (R03231, EC 2.6.1.62). Catalysed by adenosylmethionine---8-amino-7-oxononanoate aminotransferase: bioA (ECD_00741).
4) 7,8-Diaminononanoate <=> Dethiobiotin. ATP + 7,8-Diaminononanoate + CO2 <=> ADP + Orthophosphate + Dethiobiotin (R03182, EC 6.3.3.3). Catalysed by dethiobiotin synthetase: bioD (ECD_00745), ynfK (ECD_01562).
5) Dethiobiotin <=> Biotin. Dethiobiotin + Sulfur donor + 2 S-Adenosyl-L-methionine + 2 e- + 2 H+ <=> Biotin + 2 L-Methionine + 2 5'-Deoxyadenosine (R01078, EC 2.8.1.6). Catalysed by biotin synthase: bioB (ECD_00742).

## Homoprotocatechuate degradation, homoprotocatechuate => 2-oxohept-3-enedioate (module M00533, complete in this genome)
1) 3,4-Dihydroxyphenylacetate <=> 2-Hydroxy-5-carboxymethylmuconate semialdehyde. 3,4-Dihydroxyphenylacetate + Oxygen <=> 2-Hydroxy-5-carboxymethylmuconate semialdehyde (R03303, EC 1.13.11.15). Catalysed by 3,4-dihydroxyphenylacetate 2,3-dioxygenase: hpaD (ECD_04228).
2) 2-Hydroxy-5-carboxymethylmuconate semialdehyde <=> 5-Carboxymethyl-2-hydroxymuconate. 2-Hydroxy-5-carboxymethylmuconate semialdehyde + NAD+ + H2O <=> 5-Carboxymethyl-2-hydroxymuconate + NADH + H+ (R04418, EC 1.2.1.60). Catalysed by 5-carboxymethyl-2-hydroxymuconic-semialdehyde dehydrogenase: hpaE (ECD_04229).
3) 5-Carboxymethyl-2-hydroxymuconate <=> 5-Carboxy-2-oxohept-3-enedioate (R04379, EC 5.3.3.10). Catalysed by 5-carboxymethyl-2-hydroxymuconate isomerase: hpaF (ECD_04227).
4) 5-Carboxy-2-oxohept-3-enedioate <=> 2-Hydroxyhepta-2,4-dienedioate. 5-Carboxy-2-oxohept-3-enedioate <=> 2-Hydroxyhepta-2,4-dienedioate + CO2 (R04380, EC 4.1.1.68). Catalysed by 5-oxopent-3-ene-1,2,5-tricarboxylate decarboxylase / 2-hydroxyhepta-2,4-diene-1,7-dioate isomerase: hpaG (ECD_04230).
5) 2-Hydroxyhepta-2,4-dienedioate <=> 2-Oxohept-3-enedioate. 2-Oxohept-3-enedioate <=> 2-Hydroxyhepta-2,4-dienedioate (R04134, EC 5.3.3.-). Catalysed by 5-oxopent-3-ene-1,2,5-tricarboxylate decarboxylase / 2-hydroxyhepta-2,4-diene-1,7-dioate isomerase: hpaG.

## Ascorbate degradation, ascorbate => D-xylulose-5P (module M00550, complete in this genome)
1) Ascorbate <=> L-Ascorbate 6-phosphate. Protein N(pi)-phospho-L-histidine + Ascorbate <=> Protein histidine + L-Ascorbate 6-phosphate (R07671, EC 2.7.1.194). Catalysed by ascorbate PTS system EIIA or EIIAB component: ulaC (ECD_04062); ascorbate PTS system EIIB component: ulaB (ECD_04061); ascorbate PTS system EIIC component: ulaA (ECD_04060).
2) L-Ascorbate 6-phosphate <=> 3-Dehydro-L-gulonate 6-phosphate. L-Ascorbate 6-phosphate + H2O <=> 3-Dehydro-L-gulonate 6-phosphate (R07677, EC 3.1.1.-). Catalysed by L-ascorbate 6-phosphate lactonase: ulaG (ECD_04059).
3) 3-Dehydro-L-gulonate 6-phosphate <=> L-Xylulose 5-phosphate. 3-Dehydro-L-gulonate 6-phosphate + H+ <=> L-Xylulose 5-phosphate + CO2 (R07125, EC 4.1.1.85). Catalysed by 3-dehydro-L-gulonate-6-phosphate decarboxylase: sgbH (ECD_03433), ulaD (ECD_04063).
4) L-Xylulose 5-phosphate <=> L-Ribulose 5-phosphate. L-Ribulose 5-phosphate <=> L-Xylulose 5-phosphate (R03244, EC 5.1.3.22). Catalysed by L-ribulose-5-phosphate 3-epimerase: sgbU (ECD_03434), ulaE (ECD_04064).
5) L-Ribulose 5-phosphate <=> D-Xylulose 5-phosphate (R05850, EC 5.1.3.4). Catalysed by L-ribulose-5-phosphate 4-epimerase: araD (ECD_00063), sgbE (ECD_03435), ulaF (ECD_04065).

## Galactonate degradation, De Ley-Doudoroff pathway, galactonate => glycerate-3P (module M00552, complete in this genome)
1) D-Galactonate <=> 2-Dehydro-3-deoxy-D-galactonate. D-Galactonate <=> 2-Dehydro-3-deoxy-D-galactonate + H2O (R03033, EC 4.2.1.6). Catalysed by galactonate dehydratase: dgoD (ECD_03575).
2) 2-Dehydro-3-deoxy-D-galactonate <=> 2-Dehydro-3-deoxy-6-phospho-D-galactonate. ATP + 2-Dehydro-3-deoxy-D-galactonate <=> ADP + 2-Dehydro-3-deoxy-6-phospho-D-galactonate (R03387, EC 2.7.1.58). Catalysed by 2-dehydro-3-deoxygalactonokinase: dgoK (ECD_03577), ECD_03723.
3) 2-Dehydro-3-deoxy-6-phospho-D-galactonate <=> D-Glyceraldehyde 3-phosphate. 2-Dehydro-3-deoxy-6-phospho-D-galactonate <=> Pyruvate + D-Glyceraldehyde 3-phosphate (R01064, EC 4.1.2.21). Catalysed by 2-dehydro-3-deoxyphosphogalactonate aldolase: dgoA (ECD_03576), ECD_03722.
4) D-Glyceraldehyde 3-phosphate <=> 3-Phospho-D-glyceroyl phosphate. Reaction R01061 (gapC, gapA), as in step 6 of module M00001.
5) 3-Phospho-D-glyceroyl phosphate <=> 3-Phospho-D-glycerate. Reaction R01512 (pgk), as in step 7 of module M00001.

## Dissimilatory nitrate reduction, nitrate => ammonia (module M00530, complete in this genome)
1) Nitrate <=> Nitrite. Nitrite + Acceptor + H2O <=> Nitrate + Reduced acceptor (R00798, EC 1.7.99.-). Catalysed by nitrate reductase / nitrite oxidoreductase, alpha subunit: narG (ECD_01202), narZ (ECD_01426); nitrate reductase / nitrite oxidoreductase, beta subunit: narH (ECD_01203), narY (ECD_01425); nitrate reductase gamma subunit: narI (ECD_01205), narV (ECD_01423); nitrate reductase (cytochrome): napA (ECD_02133); nitrate reductase (cytochrome), electron transfer subunit: napB (ECD_02130). Alternatively: Nitrate + Hydroquinone <=> Nitrite + Quinone + H2O (R09497, EC 1.7.5.1). Catalysed by nitrate reductase / nitrite oxidoreductase, alpha subunit: narG, narZ; nitrate reductase / nitrite oxidoreductase, beta subunit: narH, narY; nitrate reductase gamma subunit: narI, narV. Alternatively: 2 Ferrocytochrome + Nitrate <=> 2 Ferricytochrome + Nitrite + H2O (R03071, EC 1.9.6.1). Catalysed by nitrate reductase (cytochrome): napA.
2) Nitrite <=> Ammonia. Ammonia + 3 NAD+ + 2 H2O <=> Nitrite + 3 NADH + 3 H+ (R00787, EC 1.7.1.15). Catalysed by nitrite reductase (NADH) large subunit: nirB (ECD_03216); nitrite reductase (NADH) small subunit: nirD (ECD_03217). Alternatively: Ammonia + 2 H2O + 6 Ferricytochrome c <=> Nitrite + 6 Ferrocytochrome c + 6 H+ (R05712, EC 1.7.2.2). Catalysed by nitrite reductase (cytochrome c-552): nrfA (ECD_03942).

## Galacturonate degradation, bacteria, galacturonate => pyruvate + glyceraldehyde-3P (module M00631, complete in this genome)
1) D-Galacturonate <=> D-Tagaturonate (R01983, EC 5.3.1.12). Catalysed by glucuronate isomerase: uxaC.
2) D-Tagaturonate <=> D-Altronate. D-Altronate + NAD+ <=> D-Tagaturonate + NADH + H+ (R02555, EC 1.1.1.58). Catalysed by tagaturonate reductase: uxaB (ECD_01478).
3) D-Altronate <=> 2-Dehydro-3-deoxy-D-gluconate. D-Altronate <=> 2-Dehydro-3-deoxy-D-gluconate + H2O (R01540, EC 4.2.1.7). Catalysed by altronate hydrolase: uxaA (ECD_02960).
4) 2-Dehydro-3-deoxy-D-gluconate <=> 2-Dehydro-3-deoxy-6-phospho-D-gluconate. Reaction R01541 (kdgK), as in step 4 of module M00061.
5) 2-Dehydro-3-deoxy-6-phospho-D-gluconate <=> Pyruvate + D-Glyceraldehyde 3-phosphate. Reaction R05605 (eda), as in step 5 of module M00061.

## Arginine succinyltransferase pathway, arginine => glutamate (module M00879, complete in this genome)
1) L-Arginine <=> N2-Succinyl-L-arginine. Succinyl-CoA + L-Arginine <=> CoA + N2-Succinyl-L-arginine (R00832, EC 2.3.1.109). Catalysed by arginine N-succinyltransferase: astA (ECD_01716).
2) N2-Succinyl-L-arginine <=> N2-Succinyl-L-ornithine. N2-Succinyl-L-arginine + 2 H2O <=> N2-Succinyl-L-ornithine + CO2 + 2 Ammonia (R04189, EC 3.5.3.23). Catalysed by succinylarginine dihydrolase: astB (ECD_01714).
3) N2-Succinyl-L-ornithine <=> N-Succinyl-L-glutamate 5-semialdehyde. N2-Succinyl-L-ornithine + 2-Oxoglutarate <=> N-Succinyl-L-glutamate 5-semialdehyde + L-Glutamate (R04217, EC 2.6.1.81). Catalysed by succinylornithine aminotransferase: astC (ECD_01717).
4) N-Succinyl-L-glutamate 5-semialdehyde <=> N-Succinyl-L-glutamate. N-Succinyl-L-glutamate 5-semialdehyde + NAD+ + H2O <=> N-Succinyl-L-glutamate + NADH + H+ (R05049, EC 1.2.1.71). Catalysed by succinylglutamic semialdehyde dehydrogenase: astD (ECD_01715).
5) N-Succinyl-L-glutamate <=> L-Glutamate. N-Succinyl-L-glutamate + H2O <=> L-Glutamate + Succinate (R00411, EC 3.5.1.96). Catalysed by succinylglutamate desuccinylase: astE (ECD_01713).

## Molybdenum cofactor biosynthesis, GTP => molybdenum cofactor (module M00880, complete in this genome)
1) GTP <=> (8S)-3',8-Cyclo-7,8-dihydroguanosine 5'-triphosphate. GTP + S-Adenosyl-L-methionine + Reduced acceptor <=> (8S)-3',8-Cyclo-7,8-dihydroguanosine 5'-triphosphate + 5'-Deoxyadenosine + L-Methionine + Acceptor (R09394, EC 4.1.99.22). Catalysed by GTP 3',8-cyclase: moaA (ECD_00748).
2) (8S)-3',8-Cyclo-7,8-dihydroguanosine 5'-triphosphate <=> Precursor Z. (8S)-3',8-Cyclo-7,8-dihydroguanosine 5'-triphosphate + H2O <=> Precursor Z + Diphosphate (R11372, EC 4.6.1.17). Catalysed by cyclic pyranopterin monophosphate synthase: moaC (ECD_00750).
3) Precursor Z <=> Molybdopterin. Precursor Z + 2 Thiocarboxy-[sulfur-carrier protein] <=> Molybdopterin + 2 Sulfur-carrier protein (R09395, EC 2.8.1.12). Catalysed by molybdopterin synthase catalytic subunit: moaE (ECD_00752).
4) Molybdopterin <=> Adenylated molybdopterin. ATP + Molybdopterin <=> Diphosphate + Adenylated molybdopterin (R09726, EC 2.7.7.75). Catalysed by molybdopterin adenylyltransferase: moaB (ECD_00749); molybdopterin adenylyltransferase: mog (ECD_00009).
5) Adenylated molybdopterin <=> Molybdoenzyme molybdenum cofactor. Adenylated molybdopterin + Molybdate <=> Molybdoenzyme molybdenum cofactor + AMP + H2O (R09735, EC 2.10.1.1). Catalysed by molybdopterin molybdotransferase: moeA (ECD_00794).

## Pyrimidine degradation, uracil => 3-hydroxypropanoate (module M00939, complete in this genome)
1) Uracil <=> (Z)-3-Ureidoacrylate peracid. Uracil + Reduced FMN + Oxygen <=> (Z)-3-Ureidoacrylate peracid + FMN (R09936, EC 1.14.99.46). Catalysed by pyrimidine oxygenase: rutA (ECD_01015); flavin reductase: rutF (ECD_01010).
2) (Z)-3-Ureidoacrylate peracid <=> (Z)-3-Peroxyaminoacrylate. (Z)-3-Ureidoacrylate peracid + H2O <=> (Z)-3-Peroxyaminoacrylate + Carbamate (R09947, EC 3.5.1.110). Catalysed by ureidoacrylate peracid hydrolase: rutB (ECD_01014).
3) (Z)-3-Peroxyaminoacrylate <=> Aminoacrylate (R09982). Catalysed by aminoacrylate peracid reductase: rutC (ECD_01013).
4) Aminoacrylate <=> 3-Oxopropanoate. Aminoacrylate + H2O <=> 3-Oxopropanoate + Ammonia (R09983, EC 3.5.1.-). Catalysed by aminoacrylate hydrolase: rutD (ECD_01012).
5) 3-Oxopropanoate <=> 3-Hydroxypropanoate. 3-Hydroxypropanoate + NADP+ <=> 3-Oxopropanoate + NADPH + H+ (R09289, EC 1.1.1.-). Catalysed by 3-hydroxypropanoate dehydrogenase: rutE (ECD_01011); 3-hydroxy acid dehydrogenase / malonic semialdehyde reductase: ydfG (ECD_01498).

## GABA (gamma-Aminobutyrate) shunt (module M00027, complete in this genome)
1) L-Glutamate <=> 4-Aminobutanoate. L-Glutamate <=> 4-Aminobutanoate + CO2 (R00261, EC 4.1.1.15). Catalysed by glutamate decarboxylase: gadB, gadA.
2) 4-Aminobutanoate <=> Succinate semialdehyde. 4-Aminobutanoate + 2-Oxoglutarate <=> Succinate semialdehyde + L-Glutamate (R01648, EC 2.6.1.19). Catalysed by 4-aminobutyrate aminotransferase: puuE (ECD_01279); 4-aminobutyrate aminotransferase / (S)-3-amino-2-methylpropionate transaminase / 5-aminovalerate transaminase: gabT.
3) Succinate semialdehyde <=> Succinate. Succinate semialdehyde + NAD+ + H2O <=> Succinate + NADH + H+ (R00713, EC 1.2.1.16, 1.2.1.24). Catalysed by succinate-semialdehyde dehydrogenase / glutarate-semialdehyde dehydrogenase: gabD; succinate-semialdehyde dehydrogenase: sad (ECD_01482). Alternatively: Succinate semialdehyde + NADP+ + H2O <=> Succinate + NADPH + H+ (R00714, EC 1.2.1.16, 1.2.1.79). Catalysed by succinate-semialdehyde dehydrogenase / glutarate-semialdehyde dehydrogenase: gabD; succinate-semialdehyde dehydrogenase: sad.

## Adenine ribonucleotide biosynthesis, IMP => ADP,ATP (module M00049, complete in this genome)
1) IMP <=> N6-(1,2-Dicarboxyethyl)-AMP. GTP + IMP + L-Aspartate <=> GDP + Orthophosphate + N6-(1,2-Dicarboxyethyl)-AMP (R01135, EC 6.3.4.4). Catalysed by adenylosuccinate synthase: purA (ECD_04044).
2) N6-(1,2-Dicarboxyethyl)-AMP <=> AMP. N6-(1,2-Dicarboxyethyl)-AMP <=> Fumarate + AMP (R01083, EC 4.3.2.2). Catalysed by adenylosuccinate lyase: purB.
3) AMP <=> ADP. ATP + AMP <=> 2 ADP (R00127, EC 2.7.4.3). Catalysed by adenylate kinase: adk (ECD_00425).
4) ADP <=> ATP. ATP + NDP <=> ADP + Nucleoside triphosphate (R00331, EC 2.7.4.6). Catalysed by nucleoside-diphosphate kinase: ndk.

## Polyamine biosynthesis, arginine => agmatine => putrescine => spermidine (module M00133, complete in this genome)
1) L-Arginine <=> Agmatine. L-Arginine <=> Agmatine + CO2 (R00566, EC 4.1.1.19). Catalysed by arginine decarboxylase: adiA (ECD_03988); arginine decarboxylase: speA (ECD_02768).
2) Agmatine <=> Putrescine. Agmatine + H2O <=> Putrescine + Urea (R01157, EC 3.5.3.11). Catalysed by agmatinase: speB (ECD_02767).
3) New starting compound: S-Adenosyl-L-methionine <=> S-Adenosylmethioninamine. S-Adenosyl-L-methionine + H+ <=> S-Adenosylmethioninamine + CO2 (R00178, EC 4.1.1.50). Catalysed by S-adenosylmethionine decarboxylase: speD (ECD_00119).
4) S-Adenosylmethioninamine + Putrescine <=> Spermidine. S-Adenosylmethioninamine + Putrescine <=> 5'-Methylthioadenosine + Spermidine (R01920, EC 2.5.1.16). Catalysed by spermidine synthase: speE (ECD_00120).

## CMP-KDO biosynthesis, ribulose-5P => CMP-KDO (module M00063, complete in this genome)
1) D-Ribulose 5-phosphate <=> D-Arabinose 5-phosphate. D-Arabinose 5-phosphate <=> D-Ribulose 5-phosphate (R01530, EC 5.3.1.13). Catalysed by arabinose-5-phosphate isomerase: ECD_02814, kdsD (ECD_03062).
2) D-Arabinose 5-phosphate <=> 3-Deoxy-D-manno-octulosonate 8-phosphate. 3-Deoxy-D-manno-octulosonate 8-phosphate + Orthophosphate <=> Phosphoenolpyruvate + D-Arabinose 5-phosphate + H2O (R03254, EC 2.5.1.55). Catalysed by 2-dehydro-3-deoxyphosphooctonate aldolase (KDO 8-P synthase): kdsA (ECD_01190).
3) 3-Deoxy-D-manno-octulosonate 8-phosphate <=> 3-Deoxy-D-manno-octulosonate. 3-Deoxy-D-manno-octulosonate 8-phosphate + H2O <=> 3-Deoxy-D-manno-octulosonate + Orthophosphate (R03350, EC 3.1.3.45). Catalysed by 3-deoxy-D-manno-octulosonate 8-phosphate phosphatase (KDO 8-P phosphatase): kdsC (ECD_03063).
